Path2Models BMID000000140428: Selenocompound metabolism
Organism: Brucella melitensis biotype 1 (strain 16M / ATCC 23456 / NCTC 10094)
9 reactions and 9 genes.
The model assigns no subsystems; reactions are grouped by the KEGG pathway of their KEGG reaction, so a group may be only a fragment of its pathway. Arrows are two-way because the pipeline did not curate directions.

1. Hydrogen selenide:NADP+ oxidoreductase, EC 1.8.1.2, 1.8.1.9
   2 H(+) + 3 H2O + 3 NADP(+) + hydrogen selenide <=> 5 H(+) + selenous acid + 3 NADPH  (intracellular)
   Genes: trxB [BMEI0512] or BME_RS04765 [BMEI0958]
   KEGG R03596

2. L-selenocysteine selenide-lyase (L-alanine-forming), EC 4.4.1.16
   H(+) + L-alanine zwitterion + an oxidized electron acceptor + hydrogen selenide <=> AH2 + L-selenocysteine zwitterion  (intracellular)
   Genes: BME_RS05200 [BMEI1039]
   KEGG R03599

3. ATP:selenate adenylyltransferase, EC 2.7.7.4
   2 H(+) + selenic acid + ATP <=> 2 H(+) + diphosphate(3-) + adenosine 5'-phosphoselenate  (intracellular)
   Genes: cysN [BMEI1754] or cysD [BMEI1755]
   KEGG R04929

4. Selenomethionine:tRNAMet ligase (AMP-forming), EC 6.1.1.10
   diphosphate(3-) + AMP + Sem-tRNA(Met) <=> L-selenomethionine + ATP + tRNA(Met)  (intracellular)
   Genes: metG [BMEI0987]
   KEGG R04773

5. Selenomethionine methanethiol-lyase (deaminating), EC 4.4.1.1, 4.4.1.11
   NH4(+) + 2-oxobutanoate + methylselenol <=> L-selenomethionine + H2O  (intracellular)
   Genes: BME_RS00475 [BMEI0103]
   KEGG R04770

6. 5-methyltetrahydropteroyltri-L-glutamate:L-selenohomocysteine Se-methyltransferase, EC 2.1.1.13, 2.1.1.14
   5 H(+) + L-selenomethionine + tetrahydropteroyltri-L-glutamate(4-) <=> 5 H(+) + selenohomocysteine + 5-methyltetrahydropteroyltri-L-glutamate(4-)  (intracellular)
   Genes: metH [BMEI1759]
   KEGG R09365

7. Selenocystathionine L-homocysteine-lyase (deaminating), EC 4.4.1.8
   2 H(+) + NH4(+) + pyruvate + selenohomocysteine <=> 2 H(+) + L-selenocystathionine + H2O  (intracellular)
   Genes: BME_RS06105 [BMEI1213]
   KEGG R04941

8. Se-methyl-L-selenocysteine methaneselenol-lyase (deaminating; pyruvate-forming), EC 4.4.1.16
   H2O + Se-methyl-L-selenocysteine zwitterion <=> NH4(+) + pyruvate + methylselenol  (intracellular)
   Genes: BME_RS05200 [BMEI1039]
   KEGG R09366

9. methaneselenol:NADP+ oxidoreductase, EC 1.8.1.9
   2 H2O + 2 NADP(+) + methylselenol <=> 2 H(+) + Methylselenic acid + 2 NADPH  (intracellular)
   Genes: trxB [BMEI0512] or BME_RS04765 [BMEI0958]
   KEGG R09372